Starch and sucrose metabolism in Staphylococcus aureus M0468
Subsystem of AGORA2 Staphylococcus aureus M0468, a genome-scale metabolic model of Staphylococcus aureus M0468, version 2.01. It holds 5 reactions and 3 genes.

reaction | equation | compartment | EC | gene rule | PMID
beta-fructofuranosidase | H2O + Sucrose 6-phosphate -> D-Fructose + D-Glucose 6-phosphate | cytosol | 3.2.1.26 | - | -
Alpha-Glucosidase | H2O + Maltose -> 2 D-glucose | cytosol | 3.2.1.20 | U17_RS08925 | -
maltose-6-phosphate hydrolase | H2O + Maltose 6-phosphate -> D-Glucose 6-phosphate + D-glucose | cytosol | 3.2.1.122 | - | -
maltose O-acetyltransferase | Acetyl-CoA + Maltose <-> Acetyl-maltose + CoA | cytosol | 2.3.1.79 | U17_RS14745 | -
trehalose-6-phosphate hydrolase | H2O + alpha,alpha-Trehalose 6-phosphate -> D-Glucose 6-phosphate + D-glucose | cytosol | 3.2.1.93 | U17_RS18020 | -

Genes: U17_RS08925, U17_RS14745, U17_RS18020